Fructose and mannose metabolism in Weissella cibaria KACC 11862
Subsystem of AGORA 1.03 Weissella cibaria KACC 11862, a genome-scale metabolic model of Weissella cibaria KACC 11862. It holds 12 reactions and 12 genes.

1. Fucokinase (FK), EC 2.7.1.52
   ATP + L-fucose => ADP + L-Fucose 1-phosphate + proton  (cytosol)
   Genes: g.28337.CDS.1129

2. Hexokinase (D-Mannose:ATP) (HEX4), EC 2.7.1.1, 2.7.1.7
   ATP + D-Mannose => ADP + proton + D-Mannose 6-phosphate  (cytosol)

3. Mannose-6-Phosphate Isomerase (MAN6PI), EC 5.3.1.8
   D-Mannose 6-phosphate <=> D-Fructose 6-phosphate  (cytosol)
   Genes: g.28337.CDS.581

4. D-Fructose-6-phosphate D-erythrose-4-phosphate-lyase (F6PE4PL)
   D-Fructose 6-phosphate + hydrogenphosphate => Acetyl phosphate + D-Erythrose 4-phosphate + Water  (cytosol)
   Genes: g.28337.CDS.1816

5. UTP:D-Fructose-6-Phosphate 1-Phosphotransferase (r0191)
   D-Fructose 6-phosphate + UTP => D-Fructose 1,6-bisphosphate + proton + UDP  (cytosol)
   Genes: g.28337.CDS.468 or g.28337.CDS.1157

6. Phosphomannomutase (PMANM), EC 5.4.2.8
   D-Mannose 1-phosphate <=> D-Mannose 6-phosphate  (cytosol)
   Genes: g.28337.CDS.1777

7. Rhamnulose-1-phosphate aldolase (RMPA), EC 4.1.2.19
   L-Rhamnulose 1-phosphate <=> Dihydroxyacetone phosphate + (S)-lactaldehyde  (cytosol)
   Genes: g.28337.CDS.1816

8. D-Fructose 1-Phosphate D-Glyceraldehyde-3-Phosphate-Lyase (FBA2), EC 4.1.2.13
   D-Fructose 1-phosphate <=> Dihydroxyacetone phosphate + D-Glyceraldehyde  (cytosol)

9. Triokinase (TRIOK), EC 2.7.1.28
   ATP + D-Glyceraldehyde => ADP + Glyceraldehyde 3-phosphate + proton  (cytosol)
   Genes: g.28337.CDS.672

10. xylose isomerase (XYLI2), EC 5.3.1.5
   D-glucose <=> D-Fructose  (cytosol)
   Genes: g.28337.CDS.1278 or g.28337.CDS.156

11. Hexokinase (D-Fructose:ATP) (HEX7), EC 2.7.1.1, 2.7.1.4
   ATP + D-Fructose => ADP + D-Fructose 6-phosphate + proton  (cytosol)
   Genes: g.28337.CDS.1039 or g.28337.CDS.474

12. Ketohexokinase (KHK), EC 2.7.1.3
   ATP + D-Fructose => ADP + D-Fructose 1-phosphate + proton  (cytosol)
   Genes: g.28337.CDS.326

Genes: g.28337.CDS.1816, g.28337.CDS.1129, g.28337.CDS.1039, g.28337.CDS.474, g.28337.CDS.326, g.28337.CDS.581, g.28337.CDS.1777, g.28337.CDS.672, g.28337.CDS.1278, g.28337.CDS.156, g.28337.CDS.468, g.28337.CDS.1157